Starch and sucrose metabolism in Yarrowia lipolytica
Subsystem of v4.1.2 (Halion1/dFBA-Y.lipo), a genome-scale metabolic model of Yarrowia lipolytica. It holds 19 reactions and 26 genes.

- H2O + trehalose -> 2 D-glucose in the vacuole. alpha,alpha-trehalase (EC 3.2.1.28), encoded by YALI0E07744g. Reaction included due to orthology with S. cerevisiae gene, added by getModelFromHomology
- (1-3)-beta-D-glucan + H2O -> D-glucose in the extracellular. exo-1,3-beta-glucan glucohydrase (EC 3.2.1.58, 3.2.1.6), encoded by YALI0B03564g or YALI0B17996g or YALI0F05390g. PMID 8458852. Reaction included due to orthology and bidirectional BLAST with S. cerevisiae gene, added by getModelFromHomology
- glycogen + H2O -> D-glucose in the vacuole. glucan 1,4-alpha-glucosidase, vacuole (EC 3.2.1.3), encoded by YALI0E05203g. PMID 11486014. Reaction included due to orthology with S. cerevisiae gene, added by getModelFromHomology
- ATP + D-fructose -> ADP + D-fructose 6-phosphate + H+ in the cytoplasm. hexokinase (D-fructose:ATP) (EC 2.7.1.1), encoded by YALI0B22308g. Reaction included due to bidirectional BLAST with S. cerevisiae gene, added by getModelFromHomology
- D-glucose 6-phosphate <-> D-fructose 6-phosphate in the cytoplasm. glucose-6-phosphate isomerase (EC 5.3.1.9), encoded by YALI0F07711g. PMID 8435847. Reaction included due to orthology and bidirectional BLAST with S. cerevisiae gene, added by getModelFromHomology
- ATP + D-mannose -> ADP + D-mannose 6-phosphate + H+ in the cytoplasm. hexokinase (D-mannose:ATP) (EC 2.7.1.1), encoded by YALI0B22308g. Reaction included due to bidirectional BLAST with S. cerevisiae gene, added by getModelFromHomology
- alpha-D-ribose 1-phosphate <-> ribose-5-phosphate in the cytoplasm. phosphopentomutase (EC 5.4.2.2, 5.4.2.7), encoded by YALI0E02090g or YALI0E02244g. Reaction included due to orthology and bidirectional BLAST with S. cerevisiae gene, added by getModelFromHomology
- H2O + sucrose -> D-fructose + D-glucose in the extracellular. sucrose hydrolyzing enxyme (EC 3.2.1.26), encoded by YALI0E26719g. Reaction included due to orthology and bidirectional BLAST with S. cerevisiae gene, added by getModelFromHomology
- H2O + cellobiose -> 2 D-glucose in the cytoplasm. cellobiose glucohydrolase (EC 3.2.1.21), encoded by YALI0F01672g or YALI0D18381g or YALI0B14289g. Reaction included from KEGG
- ATP + D-glucose -> ADP + D-glucose 6-phosphate + H+ in the cytoplasm. hexokinase (D-glucose:ATP) (EC 2.7.1.1, 2.7.1.2), encoded by YALI0B22308g or YALI0E15488g. PMID 6394965. Reaction included due to bidirectional BLAST with S. cerevisiae gene, added by getModelFromHomology
- D-glucose 6-phosphate + UDP-D-glucose -> alpha,alpha-trehalose 6-phosphate + H+ + UDP in the cytoplasm. alpha,alpha-trehalose-phosphate synthase (UDP-forming) (EC 2.4.1.15, 3.1.3.12), encoded by YALI0E14685g and YALI0D14476g and YALI0E31086g. PMID 21623372. Reaction included due to orthology and bidirectional BLAST with S. cerevisiae gene, added by getModelFromHomology, manual curated grRules
- alpha,alpha-trehalose 6-phosphate + H2O -> phosphate + trehalose in the cytoplasm. trehalose-phosphatase (EC 2.4.1.15, 3.1.3.12), encoded by YALI0E14685g and YALI0D14476g and YALI0E31086g. PMID 21623372. Reaction included due to orthology and bidirectional BLAST with S. cerevisiae gene, added by getModelFromHomology, manual curated grRules
- H2O + trehalose -> 2 D-glucose in the cytoplasm. alpha,alpha-trehalase (EC 3.2.1.28), encoded by YALI0D15598g. PMID 8764988. Reaction included due to orthology and bidirectional BLAST with S. cerevisiae gene, added by getModelFromHomology
- D-glucose 6-phosphate <-> D-glucose 1-phosphate in the cytoplasm. phosphoglucomutase (EC 5.4.2.2), encoded by YALI0E02090g. PMID 18042468, 8119301. Reaction included due to orthology and bidirectional BLAST with S. cerevisiae gene, added by getModelFromHomology
- D-glucose 1-phosphate + H+ + UTP <-> diphosphate + UDP-D-glucose in the cytoplasm. UTP-glucose-1-phosphate uridylyltransferase (EC 2.7.7.9), encoded by YALI0A02310g. PMID 7588797. Reaction included due to orthology and bidirectional BLAST with S. cerevisiae gene, added by getModelFromHomology
- UDP-D-glucose [cytoplasm] -> (1-3)-beta-D-glucan [cell envelope] + H+ [cytoplasm] + UDP [cytoplasm]. 1,3-beta-glucan synthase (EC 2.4.1.34), encoded by YALI0C01411g or YALI0E21021g. PMID 7649185.
- H2O + UDP-D-glucose -> glycogen + H+ + UDP in the cytoplasm. glycogen (starch) synthase (EC 2.4.1.11, 2.4.1.186), encoded by (YALI0C21065g and YALI0F18502g) or (YALI0F08723g and YALI0F18502g). PMID 8900126. Reaction included due to orthology and bidirectional BLAST with S. cerevisiae gene, added by getModelFromHomology, manual curated grRules
- glycogen + H2O -> D-glucose in the cytoplasm. glucan 1,4-alpha-glucosidase (EC 2.4.1.25, 3.2.1.33), encoded by YALI0A19074g. PMID 11094287. Reaction included due to orthology and bidirectional BLAST with S. cerevisiae gene, added by getModelFromHomology
- glycogen + phosphate -> D-glucose 1-phosphate in the cytoplasm. glycogen phosphorylase (EC 2.4.1.1), encoded by YALI0F04169g. Reaction included due to orthology and bidirectional BLAST with S. cerevisiae gene, added by getModelFromHomology